# Chlorocyclohexane and chlorobenzene degradation - Granulicella sp. 5B5
KEGG pathway grb00361
Organism: Granulicella sp. 5B5 (Prokaryotes > Bacteria > Acidobacteriota > Granulicella)
Derived from the reference map by orthology, which does not show that the pathway is active here.
Only part of this genome's gene assignments is listed here.
Class: Metabolism > Xenobiotics biodegradation and metabolism

## Reactions
2,5-Dichloro-carboxymethylenebut-2-en-4-olide => 2,5-Dichloro-4-oxohex-2-enedioate. 2,5-Dichloro-carboxymethylenebut-2-en-4-olide + H2O <=> 2,5-Dichloro-4-oxohex-2-enedioate (R06835, EC 3.1.1.45). Catalysed by carboxymethylenebutenolidase: GOB94_00465, GOB94_16470.
cis-2-Chloro-4-carboxymethylenebut-2-en-1,4-olide => 2-Chloromaleylacetate. cis-2-Chloro-4-carboxymethylenebut-2-en-1,4-olide + H2O <=> 2-Chloromaleylacetate (R05511, EC 3.1.1.45). Catalysed by carboxymethylenebutenolidase: GOB94_00465, GOB94_16470.
trans-4-Carboxymethylenebut-2-en-4-olide => 2-Maleylacetate. trans-4-Carboxymethylenebut-2-en-4-olide + H2O <=> 2-Maleylacetate (R06838, EC 3.1.1.45). Catalysed by carboxymethylenebutenolidase: GOB94_00465, GOB94_16470.
cis-4-Carboxymethylenebut-2-en-4-olide => 2-Maleylacetate. cis-4-Carboxymethylenebut-2-en-4-olide + H2O <=> 2-Maleylacetate (R03893, EC 3.1.1.45). Catalysed by carboxymethylenebutenolidase: GOB94_00465, GOB94_16470.
Protoanemonin => cis-Acetylacrylate. Protoanemonin + H2O <=> cis-Acetylacrylate (R05510, EC 3.1.1.45). Catalysed by carboxymethylenebutenolidase: GOB94_00465, GOB94_16470.
4-Chlorocatechol => 5-Chloro-2-hydroxymuconic semialdehyde. 4-Chlorocatechol + Oxygen <=> 5-Chloro-2-hydroxymuconic semialdehyde (R05406, EC 1.13.11.2). Catalysed by catechol 2,3-dioxygenase: GOB94_05080.
2,3,5-Trichlorodienelactone => 2,3,5-Trichloromaleylacetate. 2,3,5-Trichlorodienelactone + H2O <=> 2,3,5-Trichloromaleylacetate (R09136, EC 3.1.1.45). Catalysed by carboxymethylenebutenolidase: GOB94_00465, GOB94_16470.
